Unassigned in Kocuria rhizophila DC2201
Subsystem of AGORA 1.03 Kocuria rhizophila DC2201, a genome-scale metabolic model of Kocuria rhizophila DC2201. It holds 6 reactions and 7 genes.

1. Propanoate:CoA ligase (AMP-forming) irreversible
   ATP + proton + propionate => Propinol adenylate + Diphosphate  (cytosol)
   Genes: g.1142.peg.1607 or g.1142.peg.103 or g.1142.peg.327

2. Propinol Adenylate:Coa Ligase (AMP-Forming) Ec:6.2.1.17 Ec:6.2.1.1
   Propinol adenylate + Coenzyme A <=> AMP + proton + Propanoyl-CoA  (cytosol)
   Genes: g.1142.peg.1607 or g.1142.peg.103 or g.1142.peg.327

3. D-Glyceraldehyde:NAD+ Oxidoreductase Ec:1.2.1.3
   D-Glyceraldehyde + Water + Nicotinamide adenine dinucleotide <=> D-glycerate + 2 proton + Nicotinamide adenine dinucleotide - reduced  (cytosol)
   Genes: g.1142.peg.1386 or g.1142.peg.279

4. ATP:(R)-Glycerate 3-Phosphotransferase Ec:2.7.1.31
   ATP + D-glycerate => 3-Phospho-D-glycerate + ADP + proton  (cytosol)
   Genes: g.1142.peg.1817

5. Isocitrate:NADP+ Oxidoreductase (Decarboxylating) Ec:1.1.1.42
   Isocitrate + Nicotinamide adenine dinucleotide phosphate <=> oxalatosuccinate(3-) + proton + Nicotinamide adenine dinucleotide phosphate - reduced  (cytosol)
   Genes: g.1142.peg.2013

6. Oxalosuccinate:NADP+ Oxidoreductase (Decarboxylating) Ec:1.1.1.42
   oxalatosuccinate(3-) + proton => 2-Oxoglutarate + carbon dioxide  (cytosol)
   Genes: g.1142.peg.2013

Genes: g.1142.peg.2013, g.1142.peg.1607, g.1142.peg.103, g.1142.peg.327, g.1142.peg.1817, g.1142.peg.1386, g.1142.peg.279